Aromatic Compounds Degradation, B Ketoadipate pathway in an organism or community that the file does not name
Subsystem of GCF_964247825.1 (pascalaldo/bigg_models_data), a genome-scale metabolic model of an organism or community that the file does not name. It holds 4 reactions.
The model file names no subsystems; reactions are grouped by the subsystem or pathway that their identifiers have in BiGG, VMH, KEGG or MetaCyc, so a group may be only a fragment of its pathway.

1. 3-oxoadipate enol-lactone hydrolase, EC 3.1.1.24
   5-Oxo-4,5-dihydrofuran-2-acetate + H2O -> 3-Oxoadipate + H+  (cytosol)
   Rhea 10184, 10185; KEGG R02991; MetaNetX MNXR102247

2. 3-oxoadipate CoA-transferase, EC 2.8.3.6
   3-Oxoadipate + Succinyl-CoA -> 3-Oxoadipyl-CoA + Succinate  (cytosol)
   Rhea 12048, 12049; KEGG R02990; MetaNetX MNXR94940

3. Protocatechuate 3 4 dioxygenase, EC 1.13.11.3
   3,4-Dihydroxybenzoate + O2 -> Cis,cis-Butadiene-1,2,4-tricarboxylate + 2 H+  (cytosol)
   Rhea 10084, 10085; KEGG R01631; MetaNetX MNXR102399

4. 3 carboxy cis cis muconate cycloisomerase, EC 5.5.1.2
   Cis,cis-Butadiene-1,2,4-tricarboxylate + H+ -> 4-Carboxymuconolactone  (cytosol)
   Rhea 23656, 23657; KEGG R03307; MetaNetX MNXR101765